SRR9205603.asm1 (Gibbons-Lab/2021_microbiome_course_data): Glyoxylate and dicarboxylate metabolism
Organism: an organism or community that the file does not name
3 reactions and 5 genes.
The model file names no subsystems; reactions are grouped by the subsystem or pathway that their identifiers have in BiGG, VMH, KEGG or MetaCyc, so a group may be only a fragment of its pathway.

1. 2-dehydro-3-deoxy-phosphogluconate aldolase, EC 4.1.3.16, 4.1.3.42
   4 Hydroxy 2 oxoglutarate ⇌ Glyoxylate + Pyruvate  (cytosol)
   Genes: k141_54_2
   Rhea 18169, 18170; KEGG R00470; MetaNetX MNXR97219

2. Glyoxylate oxidase
   Glyoxylate + H2O + NAD+ → 2 H+ + NADH + Oxalate  (cytosol)
   Genes: k141_150_33
   MetaNetX MNXR100304

3. (3R)-3-Hydroxybutanoyl-CoA hydro-lyase, EC 4.2.1.55
   (R)-3-Hydroxybutyryl-CoA ⇌ Crotonoyl-CoA + H2O  (cytosol)
   Genes: k141_105_23 or k141_146_16 or k141_21_86
   MetaNetX MNXR94890

Genes: k141_54_2, k141_150_33, k141_105_23, k141_146_16, k141_21_86